Benzoate degradation in Streptococcus sp. FDAARGOS_522
Subsystem of 2420310.3 (emmamglass/PATHGENN), a genome-scale metabolic model of Streptococcus sp. FDAARGOS_522. It holds 7 reactions and 8 genes.
The model file names no subsystems; reactions are grouped by the subsystem or pathway that their identifiers have in BiGG, VMH, KEGG or MetaCyc, so a group may be only a fragment of its pathway.
The model names genes by KEGG entries, such as sagm:BSA_5140. These are probably homologs, not this organism's own genes.

reaction | equation | compartment | EC | gene rule | PMID
4-Carboxymuconolactone carboxy-lyase | 4-Carboxymuconolactone + H+ → CO2 + 3-oxoadipate-enol-lactone | cytosol | 4.1.1.44 | sagm:BSA_5140 or sbg:SBG_1505 or mpe:MYPE1860 | -
4-Carboxymethylbut-3-en-4-olide enol-lactonohydrolase | 3-oxoadipate-enol-lactone + H2O ⇌ 3-Oxoadipate + H+ | cytosol | 3.1.1.24 | pig:EGT29_27580 | -
Catechol:oxygen 2,3-oxidoreductase(decyclizing) | Catechol + O2 → 2-Hydroxymuconic semialdehyde + H+ | cytosol | 1.13.11.2 | emu:EMQU_2386 or sak:SAK_2019 | -
2,3-dihydroxybenzenesulfonate 2,3-dioxygenase | 3-Sulfocatechol + H2O + O2 → 2-Hydroxymuconate + 2 H+ + Sulfite | cytosol | 1.13.11.2 | emu:EMQU_2386 or sak:SAK_2019 | -
4-oxalocrotonate tautomerase | 2-Hydroxymuconate ⇌ 4-Oxalocrotonate | cytosol | 5.3.2.-, 5.3.2.6 | sag:SAG1079 | -
benzoate 1,2-dioxygenase | NADH + O2 + H+ + Benzoate → cis-1,2-dihydroxybenzoate + NAD | cytosol | 1.14.12.10 | sfd:USDA257_c54430 | -
rxn03898 | NADPH + O2 + H+ + Benzoate → NADP + cis-1,2-dihydroxybenzoate | cytosol | 1.14.12.10 | sfd:USDA257_c54430 | -